A KEGG organism pathway
Organism: Halomonas sp. GFAJ-1 (Prokaryotes > Bacteria > other Gammaproteobacteria > Halomonas)
The steps and any description are KEGG's general ones. This genome's genes are matched to them by orthology.

Reaction sequence 1:
1) L-Aspartate => 4-Phospho-L-aspartate. ATP + L-Aspartate <=> ADP + 4-Phospho-L-aspartate (R00480, EC 2.7.2.4). Catalysed by aspartate kinase: BB497_00270.
2) 4-Phospho-L-aspartate => L-Aspartate 4-semialdehyde. L-Aspartate 4-semialdehyde + Orthophosphate + NADP+ <=> 4-Phospho-L-aspartate + NADPH + H+ (R02291, EC 1.2.1.11). Catalysed by aspartate-semialdehyde dehydrogenase: BB497_13675.
3) L-Aspartate 4-semialdehyde <=> L-Homoserine. L-Homoserine + NAD+ <=> L-Aspartate 4-semialdehyde + NADH + H+ (R01773, EC 1.1.1.3). Catalysed by homoserine dehydrogenase: BB497_01335. Alternatively: L-Homoserine + NADP+ <=> L-Aspartate 4-semialdehyde + NADPH + H+ (R01775, EC 1.1.1.3). Catalysed by homoserine dehydrogenase: BB497_01335.
4) L-Homoserine => O-Phospho-L-homoserine. ATP + L-Homoserine <=> ADP + O-Phospho-L-homoserine (R01771, EC 2.7.1.39). Catalysed by homoserine kinase type II: BB497_06380.
5) O-Phospho-L-homoserine => L-Threonine. O-Phospho-L-homoserine + H2O <=> L-Threonine + Orthophosphate (R01466, EC 4.2.3.1). Catalysed by threonine synthase: BB497_01330.

Reaction sequence 2:
1) L-Aspartate => 4-Phospho-L-aspartate. Reaction R00480 (BB497_00270), as in step 1 of reaction sequence 1.
2) 4-Phospho-L-aspartate => L-Aspartate 4-semialdehyde. Reaction R02291 (BB497_13675), as in step 2 of reaction sequence 1.
3) L-Aspartate 4-semialdehyde => L-2,4-Diaminobutanoate. L-Glutamate + L-Aspartate 4-semialdehyde <=> 2-Oxoglutarate + L-2,4-Diaminobutanoate (R06977, EC 2.6.1.76). Catalysed by diaminobutyrate-2-oxoglutarate transaminase: BB497_12485; L-2,4-diaminobutyrate transaminase: BB497_00045.
4) L-2,4-Diaminobutanoate => N(gamma)-Acetyldiaminobutyrate. L-2,4-Diaminobutanoate + Acetyl-CoA <=> N(gamma)-Acetyldiaminobutyrate + CoA (R06978, EC 2.3.1.178). Catalysed by L-2,4-diaminobutyric acid acetyltransferase: BB497_12480.
5) N(gamma)-Acetyldiaminobutyrate => Ectoine. N(gamma)-Acetyldiaminobutyrate <=> H2O + Ectoine (R06979, EC 4.2.1.108). Catalysed by L-ectoine synthase: BB497_12490.

Reaction sequence 3:
1) Ectoine => N(alpha)-Acetyl-L-2,4-diaminobutyrate. Ectoine + H2O <=> N(alpha)-Acetyl-L-2,4-diaminobutyrate (R09800, EC 3.5.4.44). Catalysed by ectoine hydrolase: BB497_00065.
2) N(alpha)-Acetyl-L-2,4-diaminobutyrate => L-2,4-Diaminobutanoate. N(alpha)-Acetyl-L-2,4-diaminobutyrate + H2O <=> L-2,4-Diaminobutanoate + Acetate (R09801, EC 3.5.1.125). Catalysed by N2-acetyl-L-2,4-diaminobutanoate deacetylase: BB497_00060.
3) L-2,4-Diaminobutanoate => L-Aspartate 4-semialdehyde. Reaction R06977 (BB497_12485, BB497_00045), as in step 3 of reaction sequence 2.
4) L-Aspartate 4-semialdehyde => L-Aspartate. L-Aspartate 4-semialdehyde + NAD+ + H2O <=> L-Aspartate + NADH + H+ (R09805, EC 1.2.1.-). Catalysed by aspartate-semialdehyde dehydrogenase: BB497_00050.

Reaction sequence 4:
1) 3-Phospho-D-glycerate <=> 3-Phosphonooxypyruvate. 3-Phospho-D-glycerate + NAD+ <=> 3-Phosphonooxypyruvate + NADH + H+ (R01513, EC 1.1.1.95). Catalysed by D-3-phosphoglycerate dehydrogenase / 2-oxoglutarate reductase: BB497_04795.
2) 3-Phosphonooxypyruvate <=> O-Phospho-L-serine. O-Phospho-L-serine + 2-Oxoglutarate <=> 3-Phosphonooxypyruvate + L-Glutamate (R04173, EC 2.6.1.52). Catalysed by phosphoserine aminotransferase: BB497_12040.
3) O-Phospho-L-serine => L-Serine. O-Phospho-L-serine + H2O <=> L-Serine + Orthophosphate (R00582, EC 3.1.3.3). Catalysed by phosphoserine phosphatase: BB497_10225.

Reaction sequence 5:
1) Choline => Betaine aldehyde. Choline + Acceptor <=> Betaine aldehyde + Reduced acceptor (R01025, EC 1.1.99.1). Catalysed by choline dehydrogenase: BB497_11475.
2) Betaine aldehyde => Betaine. Betaine aldehyde + NAD+ + H2O <=> Betaine + NADH + 2 H+ (R02565, EC 1.2.1.8). Catalysed by betaine-aldehyde dehydrogenase: BB497_11480, BB497_06100. Alternatively: Betaine aldehyde + NADP+ + H2O <=> Betaine + NADPH + 2 H+ (R02566, EC 1.2.1.8). Catalysed by betaine-aldehyde dehydrogenase: BB497_11480, BB497_06100.

Reaction sequence 6:
1) Glycine + Lipoylprotein <=> [Protein]-S8-aminomethyldihydrolipoyllysine + CO2 (R03425, EC 1.4.4.2). Catalysed by glycine cleavage system P protein (glycine dehydrogenase): BB497_12160.
2) [Protein]-S8-aminomethyldihydrolipoyllysine + Tetrahydrofolate <=> Dihydrolipoylprotein + 5,10-Methylenetetrahydrofolate + Ammonia (R04125, EC 2.1.2.10). Catalysed by glycine cleavage system T protein (aminomethyltransferase): gcvT (BB497_12175).
3) Dihydrolipoylprotein => Lipoylprotein. Dihydrolipoylprotein + NAD+ <=> Lipoylprotein + NADH + H+ (R03815, EC 1.8.1.4). Catalysed by dihydrolipoyl dehydrogenase: BB497_05110, BB497_08485.
4) From the substrate of step 2: Glycine + Tetrahydrofolate => Ammonia + 5,10-Methylenetetrahydrofolate. Glycine + Tetrahydrofolate + NAD+ <=> 5,10-Methylenetetrahydrofolate + Ammonia + CO2 + NADH + H+ (R01221, EC 1.4.1.27). Catalysed by glycine cleavage system P protein (glycine dehydrogenase): BB497_12160; dihydrolipoyl dehydrogenase: BB497_05110, BB497_08485; glycine cleavage system T protein (aminomethyltransferase): gcvT; glycine cleavage system H protein: BB497_12165.

Further reactions:
Glycine <=> L-Serine. 5,10-Methylenetetrahydrofolate + Glycine + H2O <=> Tetrahydrofolate + L-Serine (R00945, EC 2.1.2.1). Catalysed by glycine hydroxymethyltransferase: glyA (BB497_15275).
L-Serine => Pyruvate. L-Serine <=> Pyruvate + Ammonia (R00220, EC 4.3.1.17, 4.3.1.19). Catalysed by L-serine dehydratase: BB497_16185; threonine dehydratase: BB497_03755.
Ectoine => 5-Hydroxyectoine. Ectoine + 2-Oxoglutarate + Oxygen <=> 5-Hydroxyectoine + Succinate + CO2 (R08050, EC 1.14.11.55). Catalysed by ectoine hydroxylase: BB497_06365.
5-Hydroxyectoine <=> (2S,3S)-2-Acetamido-3-hydroxy-4-aminobutyrate. 5-Hydroxyectoine + H2O <=> (2S,3S)-2-Acetamido-3-hydroxy-4-aminobutyrate (R13638, EC 3.5.4.44). Catalysed by ectoine hydrolase: BB497_00065.
(2S,3S)-2-Acetamido-3-hydroxy-4-aminobutyrate => 4-Amino-L-allothreonine. (2S,3S)-2-Acetamido-3-hydroxy-4-aminobutyrate + H2O <=> 4-Amino-L-allothreonine + Acetate (R13639, EC 3.5.1.125). Catalysed by N2-acetyl-L-2,4-diaminobutanoate deacetylase: BB497_00060.
L-Threonine <=> Glycine. L-Threonine <=> Glycine + Acetaldehyde (R00751, EC 4.1.2.48). Catalysed by threonine aldolase: BB497_07420, BB497_15600.
Glycine <=> L-Allothreonine. L-Allothreonine <=> Glycine + Acetaldehyde (R06171, EC 4.1.2.48). Catalysed by threonine aldolase: BB497_07420, BB497_15600.
L-Threonine => 2-Oxobutanoate. L-Threonine <=> 2-Oxobutanoate + Ammonia (R00996, EC 4.3.1.19). Catalysed by threonine dehydratase: BB497_03755.
L-Serine <=> D-Serine (R00589, EC 5.1.1.10). Catalysed by amino-acid racemase: BB497_08245; amino-acid racemase: BB497_10075.
L-Serine => Phosphatidylserine. CDP-diacylglycerol + L-Serine <=> CMP + Phosphatidylserine (R01800, EC 2.7.8.8). Catalysed by CDP-diacylglycerol---serine O-phosphatidyltransferase: BB497_02045.
L-Serine => L-Tryptophan. L-Serine + Indoleglycerol phosphate <=> L-Tryptophan + D-Glyceraldehyde 3-phosphate + H2O (R02722, EC 4.2.1.20). Catalysed by tryptophan synthase alpha chain: BB497_15825, BB497_13650; tryptophan synthase beta chain: BB497_15830, BB497_13655.
D-Glycerate <=> Hydroxypyruvate. D-Glycerate + NAD+ <=> Hydroxypyruvate + NADH + H+ (R01388, EC 1.1.1.29, 1.1.1.81). Catalysed by glycerate dehydrogenase: BB497_12360; glyoxylate/hydroxypyruvate reductase: BB497_00070.
D-Glycerate <=> Hydroxypyruvate. D-Glycerate + NADP+ <=> Hydroxypyruvate + NADPH + H+ (R01392, EC 1.1.1.79, 1.1.1.81). Catalysed by glyoxylate/hydroxypyruvate reductase: BB497_00070.
D-Glycerate => 2-Phospho-D-glycerate. D-Glycerate + ATP <=> 2-Phospho-D-glycerate + ADP (R08572, EC 2.7.1.165). Catalysed by glycerate 2-kinase: BB497_06435; glycerate 2-kinase: BB497_05475.
2-Phospho-D-glycerate <=> 3-Phospho-D-glycerate (R01518, EC 5.4.2.11, 5.4.2.12). Catalysed by 2,3-bisphosphoglycerate-independent phosphoglycerate mutase: BB497_03705; 2,3-bisphosphoglycerate-dependent phosphoglycerate mutase: BB497_04695.

Compounds on the reference map, across all species:
CO2; Ammonia; Pyruvate; Glycine; Glyoxylate; L-Aspartate; L-Serine; L-Tryptophan; L-Cysteine; Tetrahydrofolate; 2-Oxobutanoate; Choline; 5,10-Methylenetetrahydrofolate; Hydroxypyruvate; L-Threonine; 3-Phospho-D-glycerate; Sarcosine; D-Glycerate; L-Homoserine; Creatine; 5-Aminolevulinate; L-Aspartate 4-semialdehyde; Methylglyoxal; Betaine aldehyde; Guanidinoacetate; 2-Phospho-D-glycerate; Betaine; D-Serine; 1,3-Diaminopropane; O-Phospho-L-serine; N,N-Dimethylglycine; O-Phospho-L-homoserine; [Protein]-S8-aminomethyldihydrolipoyllysine; Aminoacetone; Lipoylprotein; L-Cystathionine; Phosphatidylserine; Dihydrolipoylprotein; 4-Phospho-L-aspartate; (R)-1-Aminopropan-2-ol; 3-Phosphonooxypyruvate; L-2,4-Diaminobutanoate; L-2-Amino-3-oxobutanoic acid; L-Allothreonine; Ectoine; N(gamma)-Acetyldiaminobutyrate; 5-Hydroxyectoine; N(alpha)-Acetyl-L-2,4-diaminobutyrate

The pathway described above: Glycine, serine and threonine metabolism - Halomonas sp. GFAJ-1
KEGG pathway hag00260
Class: Metabolism > Amino acid metabolism

Serine is derived from 3-phospho-D-glycerate, an intermediate of glycolysis, and glycine is derived from serine. Threonine is an essential amino acid, which animals cannot synthesize. In bacteria and plants, threonine is derived from aspartate.

Modules complete in this genome:
Serine biosynthesis, glycerate-3P => serine (M00020)
Ectoine biosynthesis, aspartate => ectoine (M00033)
Threonine biosynthesis, aspartate => homoserine => threonine (M00018)
Betaine biosynthesis, choline => betaine (M00555)
Glycine cleavage system (M00621)
Ectoine degradation, ectoine => aspartate (M00919)

Related pathways:
Glycolysis / Gluconeogenesis; Citrate cycle (TCA cycle); Purine metabolism; Alanine, aspartate and glutamate metabolism; Cysteine and methionine metabolism; Valine, leucine and isoleucine biosynthesis; Lysine biosynthesis; Arginine and proline metabolism; Cyanoamino acid metabolism; D-Amino acid metabolism; Glycerophospholipid metabolism; Pyruvate metabolism; Glyoxylate and dicarboxylate metabolism; Propanoate metabolism; Methane metabolism; Porphyrin metabolism; Sulfur metabolism
